fwgem Ectocarpus sp6 SP: D-myo-inositol (1,4,5)-trisphosphate degradation
Organism: Ectocarpus
3 reactions and 12 genes.

- H2O + D-myo-inositol (1,4,5)-trisphosphate => D-myo-inositol (1,4)-bisphosphate + phosphate in the cytosol. inositol-1,3,4,5-tetrakisphosphate 5-phosphatase, encoded by (Ecto_sp6_S_contig3_9101_1) or (Ecto_sp6_S_contig6_14647_1) or (Ecto_sp6_S_contig76_16750_1) or (Ecto_sp6_S_contig89_17960_1).
- D-myo-inositol (1,4)-bisphosphate + H2O => phosphate + 1D-myo-inositol 4-monophosphate in the cytosol. D-myo-Inositol-1,4-bisphosphate 1-phosphohydrolase, encoded by (Ecto_sp6_S_contig45_12513_1) or (Ecto_sp6_S_contig41_11970_1) or (Ecto_sp6_S_contig72_16409_1).
- 1D-myo-inositol 4-monophosphate + H2O => myo-inositol + phosphate in the cytosol. myo-Inositol 4-phosphate phosphahydrolase, encoded by (Ecto_sp6_S_contig88_17881_1) or (Ecto_sp6_S_contig405_11848_1 and Ecto_sp6_S_contig417_12017_1) or (Ecto_sp6_S_contig35_10416_1) or (Ecto_sp6_S_contig119_1911_1) or (Ecto_sp6_S_contig41_11970_1).